Carbohydrates and related molecules in an organism or community that the file does not name
Subsystem of SRR9274759.asm1 (Gibbons-Lab/2021_microbiome_course_data), a genome-scale metabolic model of an organism or community that the file does not name. It holds 9 reactions and 6 genes.
The model file names no subsystems; reactions are grouped by the subsystem or pathway that their identifiers have in BiGG, VMH, KEGG or MetaCyc, so a group may be only a fragment of its pathway.

1. Aldehyde dehydrogenase  propanal  NAD (ALDD3)
   H2O + Nicotinamide adenine dinucleotide + Propanal => 2 H+ + Nicotinamide adenine dinucleotide - reduced + Propionate (n-C3:0)  (cytosol)
   Genes: k141_158_12

2. Aldehyde dehydrogenase  aminoacetaldehyde  NAD (ALDD31_1)
   Aminoacetaldehyde C2H5NO + H2O + Nicotinamide adenine dinucleotide => Glycine + 2 H+ + Nicotinamide adenine dinucleotide - reduced  (cytosol)
   Genes: k141_158_12

3. Aldehyde dehydrogenase  hexanal  NAD (ALDD6), EC 1.2.1.3, 1.2.1.36, 1.2.1.48, 1.2.1.5
   H2O + Hexanal + Nicotinamide adenine dinucleotide => 2 H+ + Hexanoate (n-C6:0) + Nicotinamide adenine dinucleotide - reduced  (cytosol)
   Genes: k141_158_12

4. Galactarate dehydratase (GALCTD_1), EC 4.2.1.42
   D Galactarate => 5 Dehydro 4 deoxy D glucarate + H2O  (cytosol)
   Genes: k141_151_20

5. 5 dehydro 4 deoxyglucarate dehydratase (D4DGCD)
   5 Dehydro 4 deoxy D glucarate + H+ => 2 5 Dioxopentanoate + CO2 + H2O  (cytosol)

6. Inositol catabolic reactions  lumped (INSCR)
   2-Inosose + ATP => ADP + Dihydroxyacetone phosphate + 2 H+ + Malonate semialdehyde  (cytosol)
   Genes: k141_190_35

7. Alpha N arabinofuranosidase (LAAF)
   Alpha L Arabinan + 3 H2O => 3 L-Arabinose  (extracellular space)
   Genes: k141_110_28

8. B phosphoglucomutase (PGMT_B), EC 5.4.2.6
   Beta D glucose 6 phosphate <=> Beta D Glucose 1 phosphate  (cytosol)
   Genes: k141_173_7

9. Succinate dehydrogenase (SUCD5_BS)
   Flavin adenine dinucleotide reduced [cytosol] + 2 H+ [extracellular space] + Menaquinone 7 [cytosol] => Flavin adenine dinucleotide oxidized [cytosol] + 2 H+ [cytosol] + Menaquinol 7 [cytosol]
   Genes: k141_47_12

Genes: k141_158_12, k141_151_20, k141_190_35, k141_110_28, k141_173_7, k141_47_12